SRR9220350.asm1 (Gibbons-Lab/2021_microbiome_course_data): Fatty Acid Degradation
Organism: an organism or community that the file does not name
7 reactions and 10 genes.
The model file names no subsystems; reactions are grouped by the subsystem or pathway that their identifiers have in BiGG, VMH, KEGG or MetaCyc, so a group may be only a fragment of its pathway.

- Crotonoyl-CoA + H+ + NADH => Butanoyl-CoA + NAD+ in the cytosol. Acyl-CoA dehydrogenase (butanoyl-CoA) (EC 1.3.1.44, 1.3.1.9, 1.3.99.2), encoded by k141_35_97.
- H+ + Trans-Hex-2-enoyl-CoA + NADH <=> Hexanoyl-CoA (n-C6:0CoA) + NAD+ in the cytosol. Acyl-CoA dehydrogenase (hexanoyl-CoA) (EC 1.3.1.44), encoded by k141_35_97 or k141_47_62.
- NAD+ + Octanoyl-CoA (n-C8:0CoA) <=> H+ + NADH + Trans-Oct-2-enoyl-CoA in the cytosol. Acyl-CoA dehydrogenase (octanoyl-CoA) (EC 1.3.99.3), encoded by k141_35_97 or k141_47_62.
- ATP + CoA + Tetradecanoate (n-C14:0) => AMP + Diphosphate + Tetradecanoyl-CoA (n-C14:0CoA) in the cytosol. Fatty acid  CoA ligase  tetradecanoate, encoded by k141_130_30 or k141_190_25 or k141_21_15 or k141_51_87 or k141_88_158.
- NAD+ + Tetradecanoyl-CoA (n-C14:0CoA) <=> H+ + NADH + Trans-Tetradec-2-enoyl-CoA in the cytosol. Acyl-CoA dehydrogenase (tetradecanoyl-CoA) (EC 1.3.99.3), encoded by k141_35_97 or k141_47_62.
- (S)-3-Hydroxybutanoyl-CoA <=> (R)-3-Hydroxybutyryl-CoA in the cytosol. 3 hydroxyacyl CoA dehydratase  3 hydroxybutanoyl CoA, encoded by k141_140_30 or k141_51_71.
- (R)-3-Hydroxybutyryl-CoA + H2O => (R)-3-Hydroxybutanoate + CoA + H+ in the cytosol. R hydroxy acyl CoA thioesterase  C40, encoded by k141_44_78.